One subsystem of AGORA2 Streptococcus pneumoniae GA47179, a genome-scale metabolic model of Streptococcus pneumoniae GA47179, version 2.01: 8 reactions and 11 genes.

- chorismate + L-glutamine → anthranilate + L-glutamate + H+ + Pyruvate in the cytosol. anthranilate synthase (EC 4.1.3.27), encoded by 760829.3.1685_2.peg or 760829.3.1686_1.peg.
- anthranilate + 5-Phospho-alpha-D-ribose 1-diphosphate → Diphosphate + N-(5-Phospho-D-ribosyl)anthranilate in the cytosol. anthranilate phosphoribosyltransferase (EC 2.4.2.18), encoded by 760829.3.1684_5.peg.
- N-(5-Phospho-D-ribosyl)anthranilate ⇌ 1-(2-Carboxyphenylamino)-1-deoxy-D-ribulose 5-phosphate in the cytosol. phosphoribosylanthranilate isomerase (EC 5.3.1.24), encoded by 760829.3.1682_6.peg.
- 1-(2-Carboxyphenylamino)-1-deoxy-D-ribulose 5-phosphate + H+ → C-(3-Indolyl)-glycerol 3-phosphate + CO2 + H2O in the cytosol. indole-3-glycerol-phosphate synthase (EC 4.1.1.48), encoded by 760829.3.1683_9.peg.
- C-(3-Indolyl)-glycerol 3-phosphate + L-serine → Glyceraldehyde 3-phosphate + H2O + L-tryptophan in the cytosol. tryptophan synthase (indoleglycerol phosphate) (EC 4.2.1.20), encoded by 760829.3.1680_10.peg or 760829.3.1681_11.peg.
- C-(3-Indolyl)-glycerol 3-phosphate ⇌ Glyceraldehyde 3-phosphate + Indole in the cytosol. (1S,2R)-1-C-(indol-3-yl)glycerol 3-phosphate (EC 4.2.1.20), encoded by CN31_RS11325 and CN31_RS11330.
- Indole + L-serine → H2O + L-tryptophan in the cytosol. tryptophan synthase (indole) (EC 4.2.1.122, 4.2.1.20), encoded by CN31_RS11330 and CN31_RS11325.
- chorismate + Ammonium → anthranilate + H2O + H+ + Pyruvate in the cytosol. anthranilate synthase 2 (EC 4.1.3.27), encoded by CN31_RS11350 and CN31_RS11355.

Subsystem: Tryptophan metabolism